Valine, leucine, and isoleucine metabolism in Escherichia coli ATCC 8739
Subsystem of AGORA2 Escherichia coli ATCC 8739, a genome-scale metabolic model of Escherichia coli ATCC 8739, version 2.01. It holds 31 reactions and 36 genes.

1. acyl-CoA dehydrogenase (Isobutiryl-CoA), EC 1.3.8.1
   2 isobutyryl-CoA(4-) + O2 → 2 2-Methylprop-2-enoyl-CoA + 2 H2O  (cytosol)
   Genes: ECOLC_RS18245

2. (2S)-alpha-Leucine 2,3-aminomutase
   L-leucine ⇌ (3R)-beta-Leucine  (cytosol)
   Genes: ECOLC_RS07420

3. dihydroxy-acid dehydratase (2,3-dihydroxy-3-methylbutanoate), EC 4.2.1.9
   (R)-2,3-Dihydroxy-3-methylbutanoate → 3-methyl-2-oxobutanoate + H2O  (cytosol)
   Genes: 481805.6.4536.peg

4. 3-methyl-2-oxobutanoate synthase, EC 2.3.3.13, 4.1.3.12
   3-Carboxy-3-hydroxy-4-methylpentanoate + CoA + H+ ⇌ 3-methyl-2-oxobutanoate + Acetyl-CoA + H2O  (cytosol)
   Genes: 481805.6.3826.peg

5. Valine Transaminase, EC 2.6.1.42, 2.6.1.6
   2-Oxoglutarate + L-valine ⇌ 3-methyl-2-oxobutanoate + L-glutamate  (cytosol)
   Genes: 481805.6.4537_18.peg

6. Valine-pyruvate aminotransferase, reversible, EC 2.6.1.66
   Pyruvate + L-valine ⇌ 3-methyl-2-oxobutanoate + L-alanine  (cytosol)
   Genes: 481805.6.151.peg

7. Isoleucine Transaminase, EC 2.6.1.42
   2-Oxoglutarate + L-isoleucine ⇌ 3-methyl-2-oxopentanoate + L-glutamate  (cytosol)
   Genes: 481805.6.4537_18.peg

8. 2-oxoisovalerate dehydrogenase (acylating; 3-methyl-2-oxopentanoate), EC 1.2.1.25
   3-methyl-2-oxopentanoate + CoA + NAD+ → 2-methylbutanoyl-CoA(4-) + CO2 + NADH  (cytosol)

9. (S)-2-methylbutanoyl-CoA:oxygen 2,3-oxidoreductase, EC 1.3.8.1
   2 2-methylbutanoyl-CoA(4-) + O2 → 2 2-methylcrotonoyl-CoA(4-) + 2 H2O  (cytosol)
   Genes: ECOLC_RS18245

10. Leucine Transaminase, EC 2.6.1.42, 2.6.1.6, 2.6.1.67
   2-Oxoglutarate + L-leucine ⇌ 4-methyl-2-oxopentanoate + L-glutamate  (cytosol)
   Genes: 481805.6.4537_18.peg

11. 2-oxoisovalerate dehydrogenase (acylating; 4-methyl-2-oxopentaoate), EC 1.2.1.25
   4-methyl-2-oxopentanoate + CoA + NAD+ ⇌ CO2 + Isovaleryl-CoA + NADH  (cytosol)

12. 3 hydroxyisobutyrate dehydrogenase, EC 1.1.1.31
   3-hydroxy-2-methylpropanoate + NAD+ → 2-methyl-3-oxopropanoate + H+ + NADH  (cytosol)
   Genes: ECOLC_RS07060 or ECOLC_RS22465

13. (2R,3S)-3-methylmalate:NAD+ oxidoreductase
   D-erythro-3-Methylmalate + NAD+ → 2-Oxobutanoate + CO2 + NADH  (cytosol)
   Genes: 481805.6.3827.peg

14. (S)-2-Aceto-2-hydroxybutanoate pyruvate-lyase (carboxylating), EC 2.2.1.6
   2-Oxobutanoate + Hydroxy ethyl Thiamin diphosphate ⇌ (S)-2-Aceto-2-hydroxybutanoate + Thiamine diphosphate  (cytosol)
   Genes: 481805.6.30_6.peg or 481805.6.31_7.peg or 481805.6.3822_7.peg or 481805.6.3823_6.peg or 481805.6.4538_7.peg or 481805.6.4539_6.peg

15. (S)-2-Aceto-2-hydroxybutanoate isomerase, EC 1.1.1.86, 5.4.99.3
   (S)-2-Aceto-2-hydroxybutanoate ⇌ (R)-3-Hydroxy-3-methyl-2-oxopentanoate  (cytosol)
   Genes: (ECOLC_RS22820 or WP_000024939.1) or (ECOLC_RS22820 or WP_000024939.1)

16. (R)-2,3-Dihydroxy-3-methylpentanoate:NADP+ oxidoreductase, EC 1.1.1.86
   (R)-2,3-Dihydroxy-3-methylpentanoate + NADP+ ⇌ (R)-3-Hydroxy-3-methyl-2-oxopentanoate + H+ + NADPH  (cytosol)
   Genes: (ECOLC_RS22820 or WP_000024939.1) or (WP_000024939.1 or ECOLC_RS22820)

17. ketol-acid reductoisomerase (2-Acetolactate), EC 1.1.1.86
   (S)-2-Aceto-2-hydroxybutanoate + H+ + NADPH ⇌ (R)-2,3-Dihydroxy-3-methylpentanoate + NADP+  (cytosol)
   Genes: 481805.6.4533.peg

18. Dihydroxy-acid dehydratase (2,3-dihydroxy-3-methylpentanoate), EC 4.2.1.9
   (R)-2,3-Dihydroxy-3-methylpentanoate → 3-methyl-2-oxopentanoate + H2O  (cytosol)
   Genes: 481805.6.4536.peg

19. pyruvatethiamin diphosphate acetaldehydetransferase, EC 2.2.1.6
   H+ + Pyruvate + Thiamine diphosphate → CO2 + Hydroxy ethyl Thiamin diphosphate  (cytosol)
   Genes: ((ECOLC_RS19215 or WP_001300383.1 or ECOLC_RS22845 or ECOLC_RS00165) and (ECOLC_RS19220 or ECOLC_RS00160 or ECOLC_RS22850)) or (WP_000003820.1 or ECOLC_RS19035)

20. 2-Acetolactate pyruvate-lyase (carboxylating), EC 2.2.1.6
   (S)-2-Acetolactate + Thiamine diphosphate ⇌ Hydroxy ethyl Thiamin diphosphate + Pyruvate  (cytosol)
   Genes: 481805.6.30_6.peg or 481805.6.31_7.peg or 481805.6.3822_7.peg or 481805.6.3823_6.peg or 481805.6.4538_7.peg or 481805.6.4539_6.peg

21. Lipoamide synthase, EC 1.2.4.1
   S-Acetyldihydrolipoamide + Thiamine diphosphate → Hydroxy ethyl Thiamin diphosphate + lipoamide  (cytosol)
   Genes: ECOLC_RS19035 or WP_000003820.1

22. 3-isopropylmalate dehydrogenase (EC 1.1.1.85)
   3-Carboxy-2-hydroxy-4-methylpentanoate + NAD+ ⇌ 3-Carboxy-4-methyl-2-oxopentanoate + H+ + NADH  (cytosol)
   Genes: 481805.6.3827.peg

23. 2-Oxo-4-methyl-3-carboxypentanoate decarboxylation, EC 1.1.1.85
   3-Carboxy-4-methyl-2-oxopentanoate + H+ → 4-methyl-2-oxopentanoate + CO2  (cytosol)

24. 3-isopropylmalate dehydratase, EC 4.2.1.33
   3-Carboxy-2-hydroxy-4-methylpentanoate ⇌ 2-Isopropylmaleate + H2O  (cytosol)
   Genes: 481805.6.3828_15.peg or 481805.6.3829_16.peg

25. 2-isopropylmalate hydratase, EC 4.2.1.33
   2-Isopropylmaleate + H2O ⇌ 3-Carboxy-3-hydroxy-4-methylpentanoate  (cytosol)
   Genes: 481805.6.3828_15.peg or 481805.6.3829_16.peg

26. ketol-acid reductoisomerase (2,3-dihydroxy-3-methylbutanoate), EC 1.1.1.86
   (R)-2,3-Dihydroxy-3-methylbutanoate + NADP+ ⇌ (S)-2-Acetolactate + H+ + NADPH  (cytosol)
   Genes: 481805.6.4533.peg

27. (S)-2-Acetolactate isomerase, EC 5.4.99.3, 1.1.1.86
   (S)-2-Acetolactate ⇌ 2-Oxo-3-hydroxyisovalerate  (cytosol)
   Genes: 481805.6.4533.peg

28. ketol-acid reductoisomerase (2,3-dihydroxy-3-methylbutanoate), EC 1.1.1.86
   (R)-2,3-Dihydroxy-3-methylbutanoate + NADP+ ⇌ 2-Oxo-3-hydroxyisovalerate + H+ + NADPH  (cytosol)
   Genes: 481805.6.4533.peg

29. 2-Methylacetyl-CoA thiolase, EC 2.3.1.16
   2-methylacetoacetyl-CoA(4-) + CoA → Acetyl-CoA + Propanoyl-CoA  (cytosol)
   Genes: ECOLC_RS07055 or WP_000438732.1 or WP_000531942.1 or ECOLC_RS22470 or ECOLC_RS07635

30. Methylmalonyl Coenzyme A Decarboxylase, EC 4.1.1.9
   H+ + (S)-methylmalonyl-CoA(5-) → CO2 + Propanoyl-CoA  (cytosol)
   Genes: WP_000122080.1 or ECOLC_RS04215

31. (2R,3S)-2-methylmalyl-CoA hydro-lyase (2-methylfumaryl-CoA-forming)
   L-erythro-3-Methylmalyl-CoA ⇌ H2O + H+ + Mesaconyl-CoA  (cytosol)
   Genes: ECOLC_RS07060 or ECOLC_RS22465

Genes: ECOLC_RS22820, WP_000024939.1, 481805.6.3826.peg, 481805.6.30_6.peg, 481805.6.31_7.peg, 481805.6.3822_7.peg, 481805.6.3823_6.peg, 481805.6.4538_7.peg, 481805.6.4539_6.peg, ECOLC_RS19215, WP_001300383.1, ECOLC_RS22845, ECOLC_RS00165, ECOLC_RS19220, ECOLC_RS00160, ECOLC_RS22850, WP_000003820.1, ECOLC_RS19035, ECOLC_RS18245, 481805.6.4533.peg, ECOLC_RS07420, 481805.6.4536.peg, ECOLC_RS07060, ECOLC_RS22465, 481805.6.4537_18.peg, 481805.6.3827.peg, 481805.6.3828_15.peg, 481805.6.3829_16.peg, ECOLC_RS07055, WP_000438732.1, WP_000531942.1, ECOLC_RS22470, ECOLC_RS07635, WP_000122080.1, ECOLC_RS04215, 481805.6.151.peg